blankName (saracardoso/Metabolic_Models): Tricarboxylic acid cycle and glyoxylate/dicarboxylate metabolism
Organism: Homo sapiens
47 reactions and 53 genes.

reaction | equation | compartment | EC | gene rule | PMID
MAR04111 | H+ + oxalosuccinate → AKG + CO2 | cytosol | 1.1.1.42 | IDH1 or IDH2 | 16489927, 9866202
MAR04112 | H+ + oxalosuccinate → AKG + CO2 | mitochondria | 1.1.1.42 | IDH1 or IDH2 | 16489927, 9866202
MAR04209 | AKG + H+ + thiamin-PP → 3-carboxy-1-hydroxypropyl-ThPP + CO2 | mitochondria | 1.2.4.2 | OGDH or DHTKD1 or OGDHL | 10676873, 3207422 Closed in the default model.
MAR06413 | 3-carboxy-1-hydroxypropyl-ThPP + lipoamide → S-succinyldihydrolipoamide + thiamin-PP | mitochondria | 1.2.4.2 | OGDH or DHTKD1 or OGDHL | 10676873 Closed in the default model.
MAR06414 | CoA + S-succinyldihydrolipoamide ⇌ dihydrolipoamide + succinyl-CoA | mitochondria | 2.3.1.61 | DLST | 8076640, 9620315
MAR03787 | acetoacetate + succinyl-CoA → acetoacetyl-CoA + succinate | mitochondria | 2.8.3.5 | OXCT1 or OXCT2 | 8751852 Closed in the default model.
MAR04147 | CoA + GTP + succinate ⇌ GDP + Pi + succinyl-CoA | mitochondria | 6.2.1.4 | (SUCLG1 and SUCLG2) or (SUCLA2 and SUCLG1) | 2943604, 3422742, 3956747, 9765291
MAR04152 | ADP + Pi + succinyl-CoA ⇌ ATP + CoA + succinate | mitochondria | 6.2.1.5 | (SUCLG1 and SUCLG2) or (SUCLA2 and SUCLG1) | 2943604, 3956747, 9765291
MAR04652 | fumarate + ubiquinol ⇌ succinate + ubiquinone | mitochondria | 1.3.5.1 | SDHA and SDHB and SDHC and SDHD | 2843227
MAR08743 | FADH2 + fumarate ⇌ FAD + succinate | mitochondria | 1.3.5.1 | SDHA and SDHB and SDHC and SDHD | -
MAR05297 | AKG + CoA + NAD+ → CO2 + NADH + succinyl-CoA | mitochondria | 1.2.4.2 | DLD and OGDH and DLST | 18004749, 18206986, 3207422
MAR06411 | AKG + H+ + lipoamide → CO2 + S-succinyldihydrolipoamide | mitochondria | 1.2.4.2 | OGDH or DHTKD1 or OGDHL | 10676873
MAR04113 | H+ + oxalosuccinate → AKG + CO2 | peroxisome | 1.1.1.42 | IDH1 or IDH2 | 16489927, 9866202
MAR04149 | ATP + citrate + CoA → acetyl-CoA + ADP + OAA + Pi | cytosol | 2.3.3.8 | ACLY | 1371749, 7417478
MAR04139 | H+ + NADH + OAA ⇌ malate + NAD+ | cytosol | 1.1.1.37 | MDH1 or MDH1B | 6625603, 7305925
MAR04408 | fumarate + H2O ⇌ malate | cytosol | 4.2.1.2 | FH | 7287666
MAR04410 | fumarate + H2O ⇌ malate | mitochondria | 4.2.1.2 | FH | 7287666
MAR04141 | H+ + NADH + OAA ⇌ malate + NAD+ | mitochondria | 1.1.1.37 | MDH2 | 6625603, 7305925
MAR04454 | citrate → isocitrate | cytosol | 4.2.1.3 | ACO1 or IREB2 | 15263083, 16511074 Closed in the default model.
MAR00710 | isocitrate + NADP+ → AKG + CO2 + NADPH | cytosol | 1.1.1.42 | IDH1 or IDH2 | 10521434, 15173171
MAR04585 | H+ + NADPH + oxalosuccinate ⇌ isocitrate + NADP+ | cytosol | 1.1.1.42 | IDH1 or IDH2 | 10521434, 16489927, 9866202
MAR04458 | cis-aconitate + H2O → citrate | mitochondria | 4.2.1.3 | ACO2 or ACO1 | 15263083, 16511074 Closed in the default model.
MAR04145 | citrate + CoA + H+ ⇌ acetyl-CoA + H2O + OAA | mitochondria | 2.3.3.1, 2.3.3.3 | CS | 12549038
MAR04456 | citrate → isocitrate | mitochondria | 4.2.1.3 | ACO2 or ACO1 | 15263083, 16511074 Closed in the default model.
MAR03957 | isocitrate + NAD+ → AKG + CO2 + NADH | mitochondria | 1.1.1.41 | IDH3G or IDH3B or IDH3A | -
MAR03958 | isocitrate + NADP+ → AKG + CO2 + NADPH | mitochondria | 1.1.1.42 | IDH1 or IDH2 | -
MAR04586 | H+ + NADPH + oxalosuccinate ⇌ isocitrate + NADP+ | mitochondria | 1.1.1.42 | IDH1 or IDH2 | 10521434, 16489927, 9866202
MAR04588 | H+ + NADH + oxalosuccinate ⇌ isocitrate + NAD+ | mitochondria | 1.1.1.42 | IDH1 or IDH2 | 10521434, 16489927, 18484410, 9866202
MAR05294 | citrate → acetate + OAA | mitochondria | 4.1.-.- | CLYBL | 11741334
MAR04465 | H+ + hydroxypyruvate + NADPH → glycerate + NADP+ | cytosol | 1.1.1.79, 1.1.1.81 | GRHPR | 2689175, 4835376, 8120891, 9463747
MAR08781 | ATP + glycerate → 2-phospho-D-glycerate + ADP + H+ | cytosol | - | - | -
MAR04587 | H+ + NADPH + oxalosuccinate ⇌ isocitrate + NADP+ | peroxisome | 1.1.1.42 | IDH1 or IDH2 | 10521434, 16489927, 9866202
MAR04589 | cis-aconitate + H2O → isocitrate | mitochondria | 4.2.1.3 | ACO2 or ACO1 | 15263083, 16511074 Closed in the default model.
MAR07706 | glycolate + O2 → glyoxalate + H2O2 | peroxisome | 1.1.3.15 | HAO1 or HAO2 | - Closed in the default model.
MAR07704 | glyoxalate + H2O + O2 → H+ + H2O2 + oxalate | peroxisome | 1.1.3.15 | HAO1 or HAO2 | - Closed in the default model.
MAR08772 | ATP + D-xylulose → ADP + D-xylulose-1-phosphate + H+ | cytosol | 2.7.1.3 | KHK | -
MAR08773 | D-xylulose-1-phosphate ⇌ DHAP + glycolaldehyde | cytosol | 4.1.2.13 | ALDOC or ALDOB or ALDOA or LOC112694756 | -
MAR08775 | glycolaldehyde + H2O + NAD+ → glycolate + 2 H+ + NADH | cytosol | 1.2.1.4, 1.2.1.5 | ALDH3B1 or ALDH3A2 or ALDH3A1 or ALDH3B2 or ALDH9A1 or ALDH7A1 or ALDH1A3 | -
MAR08774 | H+ + hydroxypyruvate → CO2 + glycolaldehyde | cytosol | - | - | - Closed in the default model.
MAR08777 | H+ + hydroxypyruvate → CO2 + glycolaldehyde | mitochondria | - | - | - Closed in the default model.
MAR08778 | glycolaldehyde + H2O + NAD+ → glycolate + 2 H+ + NADH | mitochondria | 1.2.1.3 | ALDH3A2 or ALDH2 or ALDH1B1 or ALDH9A1 or ALDH7A1 | - Closed in the default model.
MAR08779 | glyoxalate + H+ + NADPH → glycolate + NADP+ | mitochondria | - | GRHPR | -
MAR08780 | glyoxalate + H2O + NAD+ → 2 H+ + NADH + oxalate | cytosol | 1.1.1.27 | LDHB or UEVLD or LDHC or LDHAL6A or LDHD or LDHAL6B | -
MAR08782 | H+ + hydroxypyruvate + NADH → glycerate + NAD+ | cytosol | 1.1.1.79, 1.1.1.81 | GRHPR | -
MAR01453: Hydroxypyruvate Reductase (NADH) | 3 H+ + 2 hydroxypyruvate + NADH → NAD+ + 2 (S)-Glycerate | cytosol | 1.1.1.27 | (LDHB and LDHA) or LDHB or LDHA or LDHC or LDHAL6A or LDHD or LDHAL6B | 14635115, 5635456
MAR08981: Malate Dehydrogenase, Peroxisomal | NAD+ + malate → H+ + NADH + OAA | peroxisome | - | - | 17173541 Closed in the default model.
MAR11421: Citrate Lyase | citrate → acetate + OAA | cytosol | 4.1.3.6 | CLYBL | 11741334

Genes: IDH1, IDH2, OXCT1, OXCT2, IDH3G, IDH3B, IDH3A, MDH1, MDH1B, MDH2, CS, SUCLG1, SUCLG2, SUCLA2, ACLY, OGDH, DHTKD1, OGDHL, FH, ACO1, IREB2, ACO2, GRHPR, SDHA, SDHB, SDHC, SDHD, CLYBL, DLD, DLST, HAO1, HAO2, KHK, ALDOC, ALDOB, ALDOA, LOC112694756, ALDH3B1, ALDH3A2, ALDH3A1, ALDH3B2, ALDH9A1, ALDH7A1, ALDH1A3, ALDH2, ALDH1B1, LDHB, UEVLD, LDHC, LDHAL6A, LDHD, LDHAL6B, LDHA